Lactobacillus_ruminis (ChildrenGutMicrobialGEMs): Valine, leucine and isoleucine degradation
Organism: Ligilactobacillus ruminis
3 reactions.

1. L-Leucine:2-oxoglutarate aminotransferase, EC 2.6.1.42
   2-Oxoglutarate + L-Leucine ⇌ L-Glutamate + 4MOP  (cytosol)

2. L-Isoleucine:2-oxoglutarate aminotransferase, EC 2.6.1.42
   2-Oxoglutarate + L-Isoleucine ⇌ L-Glutamate + 3MOP  (cytosol)

3. L-Valine:2-oxoglutarate aminotransferase, EC 2.6.1.42
   L-Valine + 2-Oxoglutarate ⇌ L-Glutamate + 3-Methyl-2-oxobutanoate  (cytosol)